Pyrimidine metabolism - Cutibacterium acnes 266
KEGG pathway paw00240
Organism: Cutibacterium acnes 266 (Prokaryotes > Bacteria > Actinomycetota > Cutibacterium)
Projected from a reference pathway through KEGG orthologs, so not all of it need apply to this organism.
Class: Metabolism > Nucleotide metabolism

[Pyrimidine deoxyribonucleotide biosynthesis, UDP => dTTP (module M00938, complete in this genome)]
(1) UDP => dUDP. dUDP + Thioredoxin disulfide + H2O <=> Thioredoxin + UDP (R02018, EC 1.17.4.1). Catalysed by ribonucleoside-diphosphate reductase alpha chain: nrdJ (PAZ_c10680), nrdA (PAZ_c21980); ribonucleoside-diphosphate reductase beta chain: nrdB (PAZ_c21990).
(2) dUDP <=> dUTP. ATP + dUDP <=> ADP + dUTP (R02331, EC 2.7.4.6). Catalysed by nucleoside-diphosphate kinase: ndk (PAZ_c08690).
(3) dUTP => dUMP. dUTP + H2O <=> dUMP + Diphosphate (R02100, EC 3.6.1.23). Catalysed by dUTP diphosphatase: dut (PAZ_c10970).
(4) dUMP => dTMP. dUMP + 5,10-Methylenetetrahydrofolate <=> Dihydrofolate + dTMP (R02101, EC 2.1.1.45). Catalysed by thymidylate synthase: thyA (PAZ_c17420).
(5) dTMP => dTDP. ATP + dTMP <=> ADP + dTDP (R02094, EC 2.7.4.9). Catalysed by dTMP kinase: tmk (PAZ_c02640).
(6) dTDP <=> dTTP. ATP + dTDP <=> ADP + dTTP (R02093, EC 2.7.4.6). Catalysed by nucleoside-diphosphate kinase: ndk.

[Pyrimidine ribonucleotide biosynthesis, UMP => UDP/UTP,CDP/CTP (module M00052, complete in this genome)]
(1) UMP <=> UDP. ATP + UMP <=> ADP + UDP (R00158, EC 2.7.4.22). Catalysed by uridylate kinase: pyrH (PAZ_c16070).
(2) UDP <=> UTP. ATP + UDP <=> ADP + UTP (R00156, EC 2.7.4.6). Catalysed by nucleoside-diphosphate kinase: ndk.
(3) UTP => CTP. ATP + UTP + Ammonia <=> ADP + Orthophosphate + CTP (R00571, EC 6.3.4.2). Catalysed by CTP synthase: pyrG (PAZ_c14620). Alternatively: ATP + UTP + L-Glutamine + H2O <=> ADP + Orthophosphate + CTP + L-Glutamate (R00573, EC 6.3.4.2). Catalysed by CTP synthase: pyrG.
(4) CTP <=> CDP. ATP + CDP <=> ADP + CTP (R00570, EC 2.7.4.6). Catalysed by nucleoside-diphosphate kinase: ndk.

[Deoxyribonucleotide biosynthesis, ADP/GDP/CDP/UDP => dATP/dGTP/dCTP/dUTP (module M00053, complete in this genome)]
(1) ADP => dADP. dADP + Thioredoxin disulfide + H2O <=> Thioredoxin + ADP (R02017, EC 1.17.4.1). Catalysed by ribonucleoside-diphosphate reductase alpha chain: nrdJ, nrdA; ribonucleoside-diphosphate reductase beta chain: nrdB.
(2) dADP => dATP. ATP + dADP <=> ADP + dATP (R01137, EC 2.7.4.6). Catalysed by nucleoside-diphosphate kinase: ndk.
(3) New starting compound: GDP => dGDP. dGDP + Thioredoxin disulfide + H2O <=> GDP + Thioredoxin (R02019, EC 1.17.4.1). Catalysed by ribonucleoside-diphosphate reductase alpha chain: nrdJ, nrdA; ribonucleoside-diphosphate reductase beta chain: nrdB.
(4) dGDP => dGTP. ATP + dGDP <=> ADP + dGTP (R01857, EC 2.7.4.6). Catalysed by nucleoside-diphosphate kinase: ndk.
(5) New starting compound: CDP => dCDP. dCDP + Thioredoxin disulfide + H2O <=> Thioredoxin + CDP (R02024, EC 1.17.4.1). Catalysed by ribonucleoside-diphosphate reductase alpha chain: nrdJ, nrdA; ribonucleoside-diphosphate reductase beta chain: nrdB.
(6) dCDP <=> dCTP. ATP + dCDP <=> ADP + dCTP (R02326, EC 2.7.4.6). Catalysed by nucleoside-diphosphate kinase: ndk.
(7) New starting compound: UDP => dUDP. Reaction R02018 (nrdJ, nrdA, nrdB), as in step 1 of module M00938.
(8) dUDP <=> dUTP. Reaction R02331 (ndk), as in step 2 of module M00938.

[De novo pyrimidine biosynthesis, glutamine (+ PRPP) => UMP (module M00051, partly present)]
(1) L-Glutamine => Carbamoyl phosphate. 2 ATP + L-Glutamine + HCO3- + H2O <=> 2 ADP + Orthophosphate + L-Glutamate + Carbamoyl phosphate (R00575, EC 6.3.5.5). Catalysed by carbamoyl-phosphate synthase large subunit: carB (PAZ_c10420); carbamoyl-phosphate synthase small subunit: carA (PAZ_c10410).
(2) Carbamoyl phosphate => N-Carbamoyl-L-aspartate. Carbamoyl phosphate + L-Aspartate <=> Orthophosphate + N-Carbamoyl-L-aspartate (R01397, EC 2.1.3.2). Catalysed by aspartate carbamoyltransferase catalytic subunit: pyrB (PAZ_c10390).
(3) N-Carbamoyl-L-aspartate <=> (S)-Dihydroorotate. (S)-Dihydroorotate + H2O <=> N-Carbamoyl-L-aspartate (R01993, EC 3.5.2.3). Catalysed by dihydroorotase: pyrC (PAZ_c10400).
(4) (S)-Dihydroorotate <=> Orotate. (S)-Dihydroorotate + Fumarate <=> Orotate + Succinate (R01867, EC 1.3.98.1). Catalysed by dihydroorotate dehydrogenase (fumarate): pyrD1 (PAZ_c01720). Alternatively: (S)-Dihydroorotate + NAD+ <=> Orotate + H+ + NADH (R01869, EC 1.3.1.14). Catalysed by dihydroorotate dehydrogenase electron transfer subunit: pyrK (PAZ_c10430); dihydroorotate dehydrogenase (NAD+) catalytic subunit: pyrD2 (PAZ_c10440).
(5) Orotate + 5-Phospho-alpha-D-ribose 1-diphosphate <=> Orotidine 5'-phosphate. Orotidine 5'-phosphate + Diphosphate <=> Orotate + 5-Phospho-alpha-D-ribose 1-diphosphate (R01870, EC 2.4.2.10). Catalysed by orotate phosphoribosyltransferase: pyrE (PAZ_c10460).
(6) Orotidine 5'-phosphate => UMP. Orotidine 5'-phosphate <=> UMP + CO2 (R00965, EC 4.1.1.23). Catalysed by orotidine-5'-phosphate decarboxylase: pyrF (PAZ_c10450).

[Further reactions]
- 3-Ureidopropionate => beta-Alanine. 3-Ureidopropionate + H2O <=> beta-Alanine + CO2 + Ammonia (R00905, EC 3.5.1.6). Catalysed by beta-ureidopropionase / N-carbamoyl-L-amino-acid hydrolase: amaB (PAZ_c22480).
- (R)-3-Ureidoisobutyrate => (R)-3-Amino-2-methylpropanoate. (R)-3-Ureidoisobutyrate + H2O <=> (R)-3-Amino-2-methylpropanoate + CO2 + Ammonia (R04666, EC 3.5.1.6). Catalysed by beta-ureidopropionase / N-carbamoyl-L-amino-acid hydrolase: amaB.
- Uracil => UMP. UMP + Diphosphate <=> Uracil + 5-Phospho-alpha-D-ribose 1-diphosphate (R00966, EC 2.4.2.9). Catalysed by uracil phosphoribosyltransferase: upp (PAZ_c22670); pyrimidine operon attenuation protein / uracil phosphoribosyltransferase: pyrR (PAZ_c10380).
- UMP => Uridine. UMP + H2O <=> Uridine + Orthophosphate (R00963, EC 3.1.3.5). Catalysed by 5'-nucleotidase: PAZ_c21690; 5'-nucleotidase: nagD2 (PAZ_c20390).
- Uridine => UMP. ATP + Uridine <=> ADP + UMP (R00964, EC 2.7.1.48). Catalysed by uridine kinase: PAZ_c17970.
- Uridine => UMP. UTP + Uridine <=> UDP + UMP (R00967). Catalysed by uridine kinase: PAZ_c17970.
- Uridine => UMP. GTP + Uridine <=> GDP + UMP (R00968, EC 2.7.1.48). Catalysed by uridine kinase: PAZ_c17970.
- Uridine => UMP. ITP + Uridine <=> IDP + UMP (R00970). Catalysed by uridine kinase: PAZ_c17970.
- Uridine => UMP. dGTP + Uridine <=> dGDP + UMP (R01880). Catalysed by uridine kinase: PAZ_c17970.
- Uridine => UMP. dTTP + Uridine <=> dTDP + UMP (R02097). Catalysed by uridine kinase: PAZ_c17970.
- Uridine => UMP. dCTP + Uridine <=> dCDP + UMP (R02327). Catalysed by uridine kinase: PAZ_c17970.
- Uridine => UMP. dUTP + Uridine <=> dUDP + UMP (R02332). Catalysed by uridine kinase: PAZ_c17970.
- dUMP => dUDP. ATP + dUMP <=> ADP + dUDP (R02098, EC 2.7.4.9). Catalysed by dTMP kinase: tmk.
- dUMP => Deoxyuridine. dUMP + H2O <=> Deoxyuridine + Orthophosphate (R02102, EC 3.1.3.5). Catalysed by 5'-nucleotidase: PAZ_c21690; 5'-nucleotidase: nagD2.
- Deoxyuridine => dUMP. ATP + Deoxyuridine <=> ADP + dUMP (R02099, EC 2.7.1.21). Catalysed by thymidine kinase: tdk (PAZ_c10920).
- Deoxyuridine <=> Uracil. Deoxyuridine + Orthophosphate <=> Uracil + 2-Deoxy-D-ribose 1-phosphate (R02484, EC 2.4.2.4). Catalysed by thymidine phosphorylase: deoA (PAZ_c14380).
- dTMP => Thymidine. dTMP + H2O <=> Thymidine + Orthophosphate (R01569, EC 3.1.3.5). Catalysed by 5'-nucleotidase: PAZ_c21690; 5'-nucleotidase: nagD2.
- Thymidine => dTMP. ATP + Thymidine <=> ADP + dTMP (R01567, EC 2.7.1.21). Catalysed by thymidine kinase: tdk.
- Thymidine <=> Thymine + 2-Deoxy-D-ribose 1-phosphate. Thymidine + Orthophosphate <=> Thymine + 2-Deoxy-D-ribose 1-phosphate (R01570, EC 2.4.2.4). Catalysed by thymidine phosphorylase: deoA.
- dTTP => dTMP. dTTP + H2O <=> dTMP + Diphosphate (R11323, EC 3.6.1.-). Catalysed by nucleoside triphosphate pyrophosphatase: PAZ_c17800.
- UTP => UMP. UTP + H2O <=> UMP + Diphosphate (R00662, EC 3.6.1.-). Catalysed by nucleoside triphosphate pyrophosphatase: PAZ_c17800.
- UTP => dUTP. UTP + Formate <=> dUTP + CO2 + H2O (R11635, EC 1.1.98.6). Catalysed by ribonucleoside-triphosphate reductase (formate): nrdD (PAZ_c22170).
- CTP => CMP. CTP + H2O <=> CMP + Diphosphate (R00515, EC 3.6.1.-). Catalysed by nucleoside triphosphate pyrophosphatase: PAZ_c17800.
- Cytidine => CMP. ATP + Cytidine <=> ADP + CMP (R00513, EC 2.7.1.48). Catalysed by uridine kinase: PAZ_c17970.
- CMP => Cytidine. CMP + H2O <=> Cytidine + Orthophosphate (R00511, EC 3.1.3.5). Catalysed by 5'-nucleotidase: PAZ_c21690; 5'-nucleotidase: nagD2.
- Cytidine => CMP. UTP + Cytidine <=> UDP + CMP (R00516). Catalysed by uridine kinase: PAZ_c17970.
- CMP <=> CDP. ATP + CMP <=> ADP + CDP (R00512, EC 2.7.4.25). Catalysed by CMP/dCMP kinase: cmk (PAZ_c12580).
- dCMP => dUMP. dCMP + H2O <=> dUMP + Ammonia (R01663, EC 3.5.4.12). Catalysed by dCMP deaminase: PAZ_c20340.
- dCMP => Deoxycytidine. dCMP + H2O <=> Deoxycytidine + Orthophosphate (R01664, EC 3.1.3.5). Catalysed by 5'-nucleotidase: PAZ_c21690; 5'-nucleotidase: nagD2.
- dCMP <=> dCDP. ATP + dCMP <=> ADP + dCDP (R01665, EC 2.7.4.25). Catalysed by CMP/dCMP kinase: cmk.
- 2'-Deoxy-5-hydroxymethylcytidine-5'-diphosphate => 2'-Deoxy-5-hydroxymethylcytidine-5'-triphosphate. 2'-Deoxy-5-hydroxymethylcytidine-5'-diphosphate + ATP <=> 2'-Deoxy-5-hydroxymethylcytidine-5'-triphosphate + ADP (R00139, EC 2.7.4.6). Catalysed by nucleoside-diphosphate kinase: ndk.
- Deoxycytidine => Deoxyuridine. Deoxycytidine + H2O <=> Deoxyuridine + Ammonia (R02485, EC 3.5.4.5). Catalysed by cytidine deaminase: PAZ_c18020.
- Cytidine => CMP. GTP + Cytidine <=> GDP + CMP (R00517, EC 2.7.1.48). Catalysed by uridine kinase: PAZ_c17970.
- Cytidine => CMP. dATP + Cytidine <=> dADP + CMP (R01548). Catalysed by uridine kinase: PAZ_c17970.
- Cytidine => Uridine. Cytidine + H2O <=> Uridine + Ammonia (R01878, EC 3.5.4.5). Catalysed by cytidine deaminase: PAZ_c18020.
- Cytidine => CMP. dGTP + Cytidine <=> dGDP + CMP (R02091). Catalysed by uridine kinase: PAZ_c17970.
- Cytidine => CMP. dCTP + Cytidine <=> dCDP + CMP (R02371). Catalysed by uridine kinase: PAZ_c17970.
- Cytidine => CMP. dUTP + Cytidine <=> dUDP + CMP (R02372). Catalysed by uridine kinase: PAZ_c17970.
- CTP => dCTP. CTP + Formate <=> dCTP + CO2 + H2O (R11636, EC 1.1.98.6). Catalysed by ribonucleoside-triphosphate reductase (formate): nrdD.

[Modules complete in this genome]
- Pyrimidine ribonucleotide biosynthesis, UMP => UDP/UTP,CDP/CTP (M00052)
- Deoxyribonucleotide biosynthesis, ADP/GDP/CDP/UDP => dATP/dGTP/dCTP/dUTP (M00053)
- Pyrimidine deoxyribonucleotide biosynthesis, UDP => dTTP (M00938)
